One subsystem of EColiCore2 (ECC2) (klamt-lab/CommModelPy), a genome-scale metabolic model of an organism or community that the file does not name: 1269 reactions (part 3 of 8).
The model file names no subsystems; reactions are grouped by the subsystem or pathway that their identifiers have in BiGG, VMH, KEGG or MetaCyc, so a group may be only a fragment of its pathway.

reaction | equation | compartment | EC | gene rule | PMID
Exchange for pser__L_c_ecoli1 from single species ecoli1 to exchange compartment | O-Phospho-L-serine [internal_Species] -> Exchange compartment metabolite pser__L [exchange] | several | - | - | - Closed in the default model.
Exchange for mal__L_c_ecoli1 from single species ecoli1 to exchange compartment | L-Malate [internal_Species] -> Exchange compartment metabolite mal__L [exchange] | several | - | - | - Closed in the default model.
Exchange for 2ippm_c_ecoli1 from single species ecoli1 to exchange compartment | 2-Isopropylmaleate [internal_Species] -> Exchange compartment metabolite 2ippm [exchange] | several | - | - | - Closed in the default model.
Exchange for ala__D_p_ecoli1 from single species ecoli1 to exchange compartment | D-Alanine [internal_Species] -> Exchange compartment metabolite ala__D [exchange] | several | - | - | - Closed in the default model.
Exchange for dmpp_c_ecoli1 from single species ecoli1 to exchange compartment | Dimethylallyldiphosphate [internal_Species] -> Exchange compartment metabolite dmpp [exchange] | several | - | - | - Closed in the default model.
Exchange for fad_c_ecoli1 from single species ecoli1 to exchange compartment | Flavinadeninedinucleotideoxidized [internal_Species] -> Exchange compartment metabolite fad [exchange] | several | - | - | - Closed in the default model.
Exchange for 3c2hmp_c_ecoli1 from single species ecoli1 to exchange compartment | 3-Carboxy-2-hydroxy-4-methylpentanoate [internal_Species] -> Exchange compartment metabolite 3c2hmp [exchange] | several | - | - | - Closed in the default model.
Exchange for hdcea_c_ecoli1 from single species ecoli1 to exchange compartment | Hexadecenoate(n-C16:1) [internal_Species] -> Exchange compartment metabolite hdcea [exchange] | several | - | - | - Closed in the default model.
Exchange for opmeACP_c_ecoli1 from single species ecoli1 to exchange compartment | 3-Oxo-pimeloyl-[acyl-carrierprotein]methylester [internal_Species] -> Exchange compartment metabolite opmeACP [exchange] | several | - | - | - Closed in the default model.
Exchange for 2dmmq8_c_ecoli1 from single species ecoli1 to exchange compartment | 2-Demethylmenaquinone8 [internal_Species] -> Exchange compartment metabolite 2dmmq8 [exchange] | several | - | - | - Closed in the default model.
Exchange for 6pgc_c_ecoli1 from single species ecoli1 to exchange compartment | 6-Phospho-D-gluconate [internal_Species] -> Exchange compartment metabolite 6pgc [exchange] | several | - | - | - Closed in the default model.
Exchange for 25drapp_c_ecoli1 from single species ecoli1 to exchange compartment | 2,5-Diamino-6-(ribosylamino)-4-(3H)-pyrimidinone5#-phosphate [internal_Species] -> Exchange compartment metabolite 25drapp [exchange] | several | - | - | - Closed in the default model.
Exchange for acg5sa_c_ecoli1 from single species ecoli1 to exchange compartment | N-Acetyl-L-glutamate5-semialdehyde [internal_Species] -> Exchange compartment metabolite acg5sa [exchange] | several | - | - | - Closed in the default model.
Exchange for pran_c_ecoli1 from single species ecoli1 to exchange compartment | N-(5-Phospho-D-ribosyl)anthranilate [internal_Species] -> Exchange compartment metabolite pran [exchange] | several | - | - | - Closed in the default model.
Exchange for td2coa_c_ecoli1 from single species ecoli1 to exchange compartment | trans-Tetradec-2-enoyl-CoA [internal_Species] -> Exchange compartment metabolite td2coa [exchange] | several | - | - | - Closed in the default model.
Exchange for acgam1p_c_ecoli1 from single species ecoli1 to exchange compartment | N-Acetyl-D-glucosamine1-phosphate [internal_Species] -> Exchange compartment metabolite acgam1p [exchange] | several | - | - | - Closed in the default model.
Exchange for h2mb4p_c_ecoli1 from single species ecoli1 to exchange compartment | 1-hydroxy-2-methyl-2-(E)-butenyl4-diphosphate [internal_Species] -> Exchange compartment metabolite h2mb4p [exchange] | several | - | - | - Closed in the default model.
Exchange for 5aprbu_c_ecoli1 from single species ecoli1 to exchange compartment | 5-Amino-6-(5#-phosphoribitylamino)uracil [internal_Species] -> Exchange compartment metabolite 5aprbu [exchange] | several | - | - | - Closed in the default model.
Exchange for 2ddg6p_c_ecoli1 from single species ecoli1 to exchange compartment | 2-Dehydro-3-deoxy-D-gluconate6-phosphate [internal_Species] -> Exchange compartment metabolite 2ddg6p [exchange] | several | - | - | - Closed in the default model.
Exchange for cu2_p_ecoli1 from single species ecoli1 to exchange compartment | Cu2+ [internal_Species] <-> Exchange compartment metabolite cu2 [exchange] | several | - | - | -
Exchange for cu2_p_ecoli2 from single species ecoli2 to exchange compartment | Cu2+ [internal_Species] <-> Exchange compartment metabolite cu2 [exchange] | several | - | - | -
Exchange for cu2_p_ecoli3 from single species ecoli3 to exchange compartment | Cu2+ [internal_Species] <-> Exchange compartment metabolite cu2 [exchange] | several | - | - | -
Exchange for glu1sa_c_ecoli1 from single species ecoli1 to exchange compartment | L-Glutamate1-semialdehyde [internal_Species] -> Exchange compartment metabolite glu1sa [exchange] | several | - | - | - Closed in the default model.
Exchange for dad__5_c_ecoli1 from single species ecoli1 to exchange compartment | 5#-Deoxyadenosine [internal_Species] -> Exchange compartment metabolite dad__5 [exchange] | several | - | - | - Closed in the default model.
Exchange for ps161_c_ecoli1 from single species ecoli1 to exchange compartment | phosphatidylserine(dihexadec-9-enoyl,n-C16:1) [internal_Species] -> Exchange compartment metabolite ps161 [exchange] | several | - | - | - Closed in the default model.
Exchange for gthrd_c_ecoli1 from single species ecoli1 to exchange compartment | Reducedglutathione [internal_Species] -> Exchange compartment metabolite gthrd [exchange] | several | - | - | - Closed in the default model.
Exchange for iscu_c_ecoli1 from single species ecoli1 to exchange compartment | IscUscaffoldprotein [internal_Species] -> Exchange compartment metabolite iscu [exchange] | several | - | - | - Closed in the default model.
Exchange for 3oocoa_c_ecoli1 from single species ecoli1 to exchange compartment | 3-Oxooctanoyl-CoA [internal_Species] -> Exchange compartment metabolite 3oocoa [exchange] | several | - | - | - Closed in the default model.
Exchange for 23dhdp_c_ecoli1 from single species ecoli1 to exchange compartment | 2,3-Dihydrodipicolinate [internal_Species] -> Exchange compartment metabolite 23dhdp [exchange] | several | - | - | - Closed in the default model.
Exchange for aacoa_c_ecoli1 from single species ecoli1 to exchange compartment | Acetoacetyl-CoA [internal_Species] -> Exchange compartment metabolite aacoa [exchange] | several | - | - | - Closed in the default model.
Exchange for btcoa_c_ecoli1 from single species ecoli1 to exchange compartment | Butanoyl-CoA [internal_Species] -> Exchange compartment metabolite btcoa [exchange] | several | - | - | - Closed in the default model.
Exchange for 2ohph_c_ecoli1 from single species ecoli1 to exchange compartment | 2-Octaprenyl-6-hydroxyphenol [internal_Species] -> Exchange compartment metabolite 2ohph [exchange] | several | - | - | - Closed in the default model.
Exchange for 3hddcoa_c_ecoli1 from single species ecoli1 to exchange compartment | (S)-3-Hydroxydodecanoyl-CoA [internal_Species] -> Exchange compartment metabolite 3hddcoa [exchange] | several | - | - | - Closed in the default model.
Exchange for aspsa_c_ecoli1 from single species ecoli1 to exchange compartment | L-Aspartate4-semialdehyde [internal_Species] -> Exchange compartment metabolite aspsa [exchange] | several | - | - | - Closed in the default model.
Exchange for frdp_c_ecoli1 from single species ecoli1 to exchange compartment | Farnesyldiphosphate [internal_Species] -> Exchange compartment metabolite frdp [exchange] | several | - | - | - Closed in the default model.
Exchange for 2mahmp_c_ecoli1 from single species ecoli1 to exchange compartment | 2-Methyl-4-amino-5-hydroxymethylpyrimidinediphosphate [internal_Species] -> Exchange compartment metabolite 2mahmp [exchange] | several | - | - | - Closed in the default model.
Exchange for k_p_ecoli1 from single species ecoli1 to exchange compartment | potassium [internal_Species] -> Exchange compartment metabolite k [exchange] | several | - | - | - Closed in the default model.
Exchange for accoa_c_ecoli1 from single species ecoli1 to exchange compartment | Acetyl-CoA [internal_Species] -> Exchange compartment metabolite accoa [exchange] | several | - | - | - Closed in the default model.
Exchange for 2me4p_c_ecoli1 from single species ecoli1 to exchange compartment | 2-C-methyl-D-erythritol4-phosphate [internal_Species] -> Exchange compartment metabolite 2me4p [exchange] | several | - | - | - Closed in the default model.
Exchange for 3ohcoa_c_ecoli1 from single species ecoli1 to exchange compartment | 3-Oxohexanoyl-CoA [internal_Species] -> Exchange compartment metabolite 3ohcoa [exchange] | several | - | - | - Closed in the default model.
Exchange for pant__R_c_ecoli1 from single species ecoli1 to exchange compartment | (R)-Pantoate [internal_Species] -> Exchange compartment metabolite pant__R [exchange] | several | - | - | - Closed in the default model.
Exchange for glutrna_c_ecoli1 from single species ecoli1 to exchange compartment | L-Glutamyl-tRNA(Glu) [internal_Species] -> Exchange compartment metabolite glutrna [exchange] | several | - | - | - Closed in the default model.
Exchange for pram_c_ecoli1 from single species ecoli1 to exchange compartment | 5-Phospho-beta-D-ribosylamine [internal_Species] -> Exchange compartment metabolite pram [exchange] | several | - | - | - Closed in the default model.
Exchange for egmeACP_c_ecoli1 from single species ecoli1 to exchange compartment | Enoylglutaryl-[acyl-carrierprotein]methylester [internal_Species] -> Exchange compartment metabolite egmeACP [exchange] | several | - | - | - Closed in the default model.
Exchange for 8aonn_c_ecoli1 from single species ecoli1 to exchange compartment | 8-Amino-7-oxononanoate [internal_Species] -> Exchange compartment metabolite 8aonn [exchange] | several | - | - | - Closed in the default model.
Exchange for 2h3oppan_c_ecoli1 from single species ecoli1 to exchange compartment | 2-Hydroxy-3-oxopropanoate [internal_Species] -> Exchange compartment metabolite 2h3oppan [exchange] | several | - | - | - Closed in the default model.
Exchange for 2p4c2me_c_ecoli1 from single species ecoli1 to exchange compartment | 2-phospho-4-(cytidine5#-diphospho)-2-C-methyl-D-erythritol [internal_Species] -> Exchange compartment metabolite 2p4c2me [exchange] | several | - | - | - Closed in the default model.
Exchange for e4p_c_ecoli1 from single species ecoli1 to exchange compartment | D-Erythrose4-phosphate [internal_Species] -> Exchange compartment metabolite e4p [exchange] | several | - | - | - Closed in the default model.
Exchange for acser_c_ecoli1 from single species ecoli1 to exchange compartment | O-Acetyl-L-serine [internal_Species] -> Exchange compartment metabolite acser [exchange] | several | - | - | - Closed in the default model.
Exchange for cys__L_c_ecoli1 from single species ecoli1 to exchange compartment | L-Cysteine [internal_Species] -> Exchange compartment metabolite cys__L [exchange] | several | - | - | - Closed in the default model.
Exchange for nad_c_ecoli1 from single species ecoli1 to exchange compartment | Nicotinamideadeninedinucleotide [internal_Species] -> Exchange compartment metabolite nad [exchange] | several | - | - | - Closed in the default model.
Exchange for 2oph_c_ecoli1 from single species ecoli1 to exchange compartment | 2-Octaprenylphenol [internal_Species] -> Exchange compartment metabolite 2oph [exchange] | several | - | - | - Closed in the default model.
Exchange for dhap_c_ecoli1 from single species ecoli1 to exchange compartment | Dihydroxyacetonephosphate [internal_Species] -> Exchange compartment metabolite dhap [exchange] | several | - | - | - Closed in the default model.
Exchange for 4adcho_c_ecoli1 from single species ecoli1 to exchange compartment | 4-amino-4-deoxychorismate [internal_Species] -> Exchange compartment metabolite 4adcho [exchange] | several | - | - | - Closed in the default model.
Exchange for thf_c_ecoli1 from single species ecoli1 to exchange compartment | 5,6,7,8-Tetrahydrofolate [internal_Species] -> Exchange compartment metabolite thf [exchange] | several | - | - | - Closed in the default model.
Exchange for mlthf_c_ecoli1 from single species ecoli1 to exchange compartment | 5,10-Methylenetetrahydrofolate [internal_Species] -> Exchange compartment metabolite mlthf [exchange] | several | - | - | - Closed in the default model.
Exchange for 3ig3p_c_ecoli1 from single species ecoli1 to exchange compartment | C#-(3-Indolyl)-glycerol3-phosphate [internal_Species] -> Exchange compartment metabolite 3ig3p [exchange] | several | - | - | - Closed in the default model.
Exchange for q8_c_ecoli1 from single species ecoli1 to exchange compartment | Ubiquinone-8 [internal_Species] -> Exchange compartment metabolite q8 [exchange] | several | - | - | - Closed in the default model.
Exchange for dann_c_ecoli1 from single species ecoli1 to exchange compartment | 7,8-Diaminononanoate [internal_Species] -> Exchange compartment metabolite dann [exchange] | several | - | - | - Closed in the default model.
Exchange for cbasp_c_ecoli1 from single species ecoli1 to exchange compartment | N-Carbamoyl-L-aspartate [internal_Species] -> Exchange compartment metabolite cbasp [exchange] | several | - | - | - Closed in the default model.
Exchange for ump_c_ecoli1 from single species ecoli1 to exchange compartment | UMP [internal_Species] -> Exchange compartment metabolite ump [exchange] | several | - | - | - Closed in the default model.
Exchange for grxrd_c_ecoli1 from single species ecoli1 to exchange compartment | glutaredoxin(reduced) [internal_Species] -> Exchange compartment metabolite grxrd [exchange] | several | - | - | - Closed in the default model.
Exchange for prbamp_c_ecoli1 from single species ecoli1 to exchange compartment | 1-(5-Phosphoribosyl)-AMP [internal_Species] -> Exchange compartment metabolite prbamp [exchange] | several | - | - | - Closed in the default model.
Exchange for phthr_c_ecoli1 from single species ecoli1 to exchange compartment | O-Phospho-4-hydroxy-L-threonine [internal_Species] -> Exchange compartment metabolite phthr [exchange] | several | - | - | - Closed in the default model.
Exchange for ahcys_c_ecoli1 from single species ecoli1 to exchange compartment | S-Adenosyl-L-homocysteine [internal_Species] -> Exchange compartment metabolite ahcys [exchange] | several | - | - | - Closed in the default model.
Exchange for gar_c_ecoli1 from single species ecoli1 to exchange compartment | N1-(5-Phospho-D-ribosyl)glycinamide [internal_Species] -> Exchange compartment metabolite gar [exchange] | several | - | - | - Closed in the default model.
Exchange for pa161_c_ecoli1 from single species ecoli1 to exchange compartment | 1,2-dihexadec-9-enoyl-sn-glycerol3-phosphate [internal_Species] -> Exchange compartment metabolite pa161 [exchange] | several | - | - | - Closed in the default model.
Exchange for q8h2_c_ecoli1 from single species ecoli1 to exchange compartment | Ubiquinol-8 [internal_Species] -> Exchange compartment metabolite q8h2 [exchange] | several | - | - | - Closed in the default model.
Exchange for rhcys_c_ecoli1 from single species ecoli1 to exchange compartment | S-Ribosyl-L-homocysteine [internal_Species] -> Exchange compartment metabolite rhcys [exchange] | several | - | - | - Closed in the default model.
Exchange for nadh_c_ecoli1 from single species ecoli1 to exchange compartment | Nicotinamideadeninedinucleotide-reduced [internal_Species] -> Exchange compartment metabolite nadh [exchange] | several | - | - | - Closed in the default model.
Exchange for 4fe4s_c_ecoli1 from single species ecoli1 to exchange compartment | [4Fe-4S]iron-sulfurcluster [internal_Species] -> Exchange compartment metabolite 4fe4s [exchange] | several | - | - | - Closed in the default model.
Exchange for dc2coa_c_ecoli1 from single species ecoli1 to exchange compartment | trans-Dec-2-enoyl-CoA [internal_Species] -> Exchange compartment metabolite dc2coa [exchange] | several | - | - | - Closed in the default model.
Exchange for glu5sa_c_ecoli1 from single species ecoli1 to exchange compartment | L-Glutamate5-semialdehyde [internal_Species] -> Exchange compartment metabolite glu5sa [exchange] | several | - | - | - Closed in the default model.
Exchange for kdolipid4_c_ecoli1 from single species ecoli1 to exchange compartment | KDO-lipidIV(A) [internal_Species] -> Exchange compartment metabolite kdolipid4 [exchange] | several | - | - | - Closed in the default model.
Exchange for damp_c_ecoli1 from single species ecoli1 to exchange compartment | dAMP [internal_Species] -> Exchange compartment metabolite damp [exchange] | several | - | - | - Closed in the default model.
Exchange for 4hbz_c_ecoli1 from single species ecoli1 to exchange compartment | 4-Hydroxybenzoate [internal_Species] -> Exchange compartment metabolite 4hbz [exchange] | several | - | - | - Closed in the default model.
Exchange for glxBIO_c_ecoli1 from single species ecoli1 to exchange compartment | glxBIO c [internal_Species] -> Exchange compartment metabolite glxBIO [exchange] | several | - | - | - Closed in the default model.
Exchange for 3hhcoa_c_ecoli1 from single species ecoli1 to exchange compartment | (S)-3-Hydroxyhexanoyl-CoA [internal_Species] -> Exchange compartment metabolite 3hhcoa [exchange] | several | - | - | - Closed in the default model.
Exchange for uama_c_ecoli1 from single species ecoli1 to exchange compartment | UDP-N-acetylmuramoyl-L-alanine [internal_Species] -> Exchange compartment metabolite uama [exchange] | several | - | - | - Closed in the default model.
Exchange for acorn_c_ecoli1 from single species ecoli1 to exchange compartment | N2-Acetyl-L-ornithine [internal_Species] -> Exchange compartment metabolite acorn [exchange] | several | - | - | - Closed in the default model.
Exchange for pan4p_c_ecoli1 from single species ecoli1 to exchange compartment | Pantetheine4#-phosphate [internal_Species] -> Exchange compartment metabolite pan4p [exchange] | several | - | - | - Closed in the default model.
Exchange for phom_c_ecoli1 from single species ecoli1 to exchange compartment | O-Phospho-L-homoserine [internal_Species] -> Exchange compartment metabolite phom [exchange] | several | - | - | - Closed in the default model.
Exchange for 4per_c_ecoli1 from single species ecoli1 to exchange compartment | 4-Phospho-D-erythronate [internal_Species] -> Exchange compartment metabolite 4per [exchange] | several | - | - | - Closed in the default model.
Exchange for 3mop_c_ecoli1 from single species ecoli1 to exchange compartment | (S)-3-Methyl-2-oxopentanoate [internal_Species] -> Exchange compartment metabolite 3mop [exchange] | several | - | - | - Closed in the default model.
Exchange for 23dhmb_c_ecoli1 from single species ecoli1 to exchange compartment | (R)-2,3-Dihydroxy-3-methylbutanoate [internal_Species] -> Exchange compartment metabolite 23dhmb [exchange] | several | - | - | - Closed in the default model.
Exchange for prfp_c_ecoli1 from single species ecoli1 to exchange compartment | 1-(5-Phosphoribosyl)-5-[(5-phosphoribosylamino)methylideneamino]imidazole-4-carboxamide [internal_Species] -> Exchange compartment metabolite prfp [exchange] | several | - | - | - Closed in the default model.
Exchange for 3hhdcoa_c_ecoli1 from single species ecoli1 to exchange compartment | (S)-3-Hydroxyhexadecanoyl-CoA [internal_Species] -> Exchange compartment metabolite 3hhdcoa [exchange] | several | - | - | - Closed in the default model.
Exchange for udp_c_ecoli1 from single species ecoli1 to exchange compartment | UDP [internal_Species] -> Exchange compartment metabolite udp [exchange] | several | - | - | - Closed in the default model.
Exchange for cpmp_c_ecoli1 from single species ecoli1 to exchange compartment | cyclicpyranopterinmonophosphate [internal_Species] -> Exchange compartment metabolite cpmp [exchange] | several | - | - | - Closed in the default model.
Exchange for hgmeACP_c_ecoli1 from single species ecoli1 to exchange compartment | 3-Hydroxyglutaryl-[acyl-carrierprotein]methylester [internal_Species] -> Exchange compartment metabolite hgmeACP [exchange] | several | - | - | - Closed in the default model.
Exchange for air_c_ecoli1 from single species ecoli1 to exchange compartment | 5-amino-1-(5-phospho-D-ribosyl)imidazole [internal_Species] -> Exchange compartment metabolite air [exchange] | several | - | - | - Closed in the default model.
Exchange for b2coa_c_ecoli1 from single species ecoli1 to exchange compartment | Crotonoyl-CoA [internal_Species] -> Exchange compartment metabolite b2coa [exchange] | several | - | - | - Closed in the default model.
Exchange for his__L_c_ecoli1 from single species ecoli1 to exchange compartment | L-Histidine [internal_Species] -> Exchange compartment metabolite his__L [exchange] | several | - | - | - Closed in the default model.
Exchange for gmp_c_ecoli1 from single species ecoli1 to exchange compartment | GMP [internal_Species] -> Exchange compartment metabolite gmp [exchange] | several | - | - | - Closed in the default model.
Exchange for grxox_c_ecoli1 from single species ecoli1 to exchange compartment | glutaredoxin(oxidized) [internal_Species] -> Exchange compartment metabolite grxox [exchange] | several | - | - | - Closed in the default model.
Exchange for indole_c_ecoli1 from single species ecoli1 to exchange compartment | Indole [internal_Species] -> Exchange compartment metabolite indole [exchange] | several | - | - | - Closed in the default model.
Exchange for ahdt_c_ecoli1 from single species ecoli1 to exchange compartment | 2-Amino-4-hydroxy-6-(erythro-1,2,3-trihydroxypropyl)dihydropteridinetriphosphate [internal_Species] -> Exchange compartment metabolite ahdt [exchange] | several | - | - | - Closed in the default model.
Exchange for orn_c_ecoli1 from single species ecoli1 to exchange compartment | Ornithine [internal_Species] -> Exchange compartment metabolite orn [exchange] | several | - | - | - Closed in the default model.
Exchange for iscu__2fe2s_c_ecoli1 from single species ecoli1 to exchange compartment | IscUwithbound[2Fe-2S]cluster [internal_Species] -> Exchange compartment metabolite iscu__2fe2s [exchange] | several | - | - | - Closed in the default model.
Exchange for pyr_c_ecoli1 from single species ecoli1 to exchange compartment | Pyruvate [internal_Species] -> Exchange compartment metabolite pyr [exchange] | several | - | - | - Closed in the default model.
Exchange for hx2coa_c_ecoli1 from single species ecoli1 to exchange compartment | trans-Hex-2-enoyl-CoA [internal_Species] -> Exchange compartment metabolite hx2coa [exchange] | several | - | - | - Closed in the default model.
Exchange for amp_c_ecoli1 from single species ecoli1 to exchange compartment | AMP [internal_Species] -> Exchange compartment metabolite amp [exchange] | several | - | - | - Closed in the default model.
Exchange for gam1p_c_ecoli1 from single species ecoli1 to exchange compartment | D-Glucosamine1-phosphate [internal_Species] -> Exchange compartment metabolite gam1p [exchange] | several | - | - | - Closed in the default model.
Exchange for dhor__S_c_ecoli1 from single species ecoli1 to exchange compartment | (S)-Dihydroorotate [internal_Species] -> Exchange compartment metabolite dhor__S [exchange] | several | - | - | - Closed in the default model.
Exchange for succ_p_ecoli1 from single species ecoli1 to exchange compartment | Succinate [internal_Species] <-> Exchange compartment metabolite succ [exchange] | several | - | - | -
Exchange for succ_p_ecoli2 from single species ecoli2 to exchange compartment | Succinate [internal_Species] <-> Exchange compartment metabolite succ [exchange] | several | - | - | -
Exchange for succ_p_ecoli3 from single species ecoli3 to exchange compartment | Succinate [internal_Species] <-> Exchange compartment metabolite succ [exchange] | several | - | - | -
Exchange for glyc__R_c_ecoli1 from single species ecoli1 to exchange compartment | (R)-Glycerate [internal_Species] -> Exchange compartment metabolite glyc__R [exchange] | several | - | - | - Closed in the default model.
Exchange for dha_c_ecoli1 from single species ecoli1 to exchange compartment | Dihydroxyacetone [internal_Species] -> Exchange compartment metabolite dha [exchange] | several | - | - | - Closed in the default model.
Exchange for grdp_c_ecoli1 from single species ecoli1 to exchange compartment | Geranyldiphosphate [internal_Species] -> Exchange compartment metabolite grdp [exchange] | several | - | - | - Closed in the default model.
Exchange for pap_c_ecoli1 from single species ecoli1 to exchange compartment | Adenosine3#,5#-bisphosphate [internal_Species] -> Exchange compartment metabolite pap [exchange] | several | - | - | - Closed in the default model.
Exchange for sl2a6o_c_ecoli1 from single species ecoli1 to exchange compartment | N-Succinyl-2-L-amino-6-oxoheptanedioate [internal_Species] -> Exchange compartment metabolite sl2a6o [exchange] | several | - | - | - Closed in the default model.
Exchange for xmp_c_ecoli1 from single species ecoli1 to exchange compartment | Xanthosine5#-phosphate [internal_Species] -> Exchange compartment metabolite xmp [exchange] | several | - | - | - Closed in the default model.
Exchange for dscl_c_ecoli1 from single species ecoli1 to exchange compartment | dihydrosirohydrochlorin [internal_Species] -> Exchange compartment metabolite dscl [exchange] | several | - | - | - Closed in the default model.
Exchange for asn__L_c_ecoli1 from single species ecoli1 to exchange compartment | L-Asparagine [internal_Species] -> Exchange compartment metabolite asn__L [exchange] | several | - | - | - Closed in the default model.
Exchange for 3dhq_c_ecoli1 from single species ecoli1 to exchange compartment | 3-Dehydroquinate [internal_Species] -> Exchange compartment metabolite 3dhq [exchange] | several | - | - | - Closed in the default model.
Exchange for pep_c_ecoli1 from single species ecoli1 to exchange compartment | Phosphoenolpyruvate [internal_Species] -> Exchange compartment metabolite pep [exchange] | several | - | - | - Closed in the default model.
Exchange for cdp_c_ecoli1 from single species ecoli1 to exchange compartment | CDP [internal_Species] -> Exchange compartment metabolite cdp [exchange] | several | - | - | - Closed in the default model.
Exchange for ile__L_c_ecoli1 from single species ecoli1 to exchange compartment | L-Isoleucine [internal_Species] -> Exchange compartment metabolite ile__L [exchange] | several | - | - | - Closed in the default model.
Exchange for hdd2coa_c_ecoli1 from single species ecoli1 to exchange compartment | trans-Hexadec-2-enoyl-CoA [internal_Species] -> Exchange compartment metabolite hdd2coa [exchange] | several | - | - | - Closed in the default model.
Exchange for oaa_c_ecoli1 from single species ecoli1 to exchange compartment | Oxaloacetate [internal_Species] -> Exchange compartment metabolite oaa [exchange] | several | - | - | - Closed in the default model.
Exchange for glx_c_ecoli1 from single species ecoli1 to exchange compartment | Glyoxylate [internal_Species] -> Exchange compartment metabolite glx [exchange] | several | - | - | - Closed in the default model.
Exchange for na1_p_ecoli1 from single species ecoli1 to exchange compartment | Sodium [internal_Species] -> Exchange compartment metabolite na1 [exchange] | several | - | - | - Closed in the default model.
Exchange for argsuc_c_ecoli1 from single species ecoli1 to exchange compartment | N(omega)-(L-Arginino)succinate [internal_Species] -> Exchange compartment metabolite argsuc [exchange] | several | - | - | - Closed in the default model.
Exchange for citr__L_c_ecoli1 from single species ecoli1 to exchange compartment | L-Citrulline [internal_Species] -> Exchange compartment metabolite citr__L [exchange] | several | - | - | - Closed in the default model.
Exchange for ribflv_c_ecoli1 from single species ecoli1 to exchange compartment | Riboflavin [internal_Species] -> Exchange compartment metabolite ribflv [exchange] | several | - | - | - Closed in the default model.
Exchange for hco3_c_ecoli1 from single species ecoli1 to exchange compartment | Bicarbonate [internal_Species] -> Exchange compartment metabolite hco3 [exchange] | several | - | - | - Closed in the default model.
Exchange for udcpdp_c_ecoli1 from single species ecoli1 to exchange compartment | Undecaprenyldiphosphate [internal_Species] -> Exchange compartment metabolite udcpdp [exchange] | several | - | - | - Closed in the default model.
Exchange for prbatp_c_ecoli1 from single species ecoli1 to exchange compartment | 1-(5-Phosphoribosyl)-ATP [internal_Species] -> Exchange compartment metabolite prbatp [exchange] | several | - | - | - Closed in the default model.
Exchange for hdceap_c_ecoli1 from single species ecoli1 to exchange compartment | Hexadecanoyl-phosphate(n-C16:1) [internal_Species] -> Exchange compartment metabolite hdceap [exchange] | several | - | - | - Closed in the default model.
Exchange for prlp_c_ecoli1 from single species ecoli1 to exchange compartment | 5-[(5-phospho-1-deoxyribulos-1-ylamino)methylideneamino]-1-(5-phosphoribosyl)imidazole-4-carboxamide [internal_Species] -> Exchange compartment metabolite prlp [exchange] | several | - | - | - Closed in the default model.
Exchange for lys__L_c_ecoli1 from single species ecoli1 to exchange compartment | L-Lysine [internal_Species] -> Exchange compartment metabolite lys__L [exchange] | several | - | - | - Closed in the default model.
Exchange for acg5p_c_ecoli1 from single species ecoli1 to exchange compartment | N-Acetyl-L-glutamyl5-phosphate [internal_Species] -> Exchange compartment metabolite acg5p [exchange] | several | - | - | - Closed in the default model.
Exchange for ddcacoa_c_ecoli1 from single species ecoli1 to exchange compartment | Dodecanoyl-CoA(n-C12:0CoA) [internal_Species] -> Exchange compartment metabolite ddcacoa [exchange] | several | - | - | - Closed in the default model.
Exchange for fgam_c_ecoli1 from single species ecoli1 to exchange compartment | N2-Formyl-N1-(5-phospho-D-ribosyl)glycinamide [internal_Species] -> Exchange compartment metabolite fgam [exchange] | several | - | - | - Closed in the default model.
Exchange for ACP_c_ecoli1 from single species ecoli1 to exchange compartment | acylcarrierprotein [internal_Species] -> Exchange compartment metabolite ACP [exchange] | several | - | - | - Closed in the default model.
Exchange for 3psme_c_ecoli1 from single species ecoli1 to exchange compartment | 5-O-(1-Carboxyvinyl)-3-phosphoshikimate [internal_Species] -> Exchange compartment metabolite 3psme [exchange] | several | - | - | - Closed in the default model.
Exchange for palmACP_c_ecoli2 from single species ecoli2 to exchange compartment | Palmitoyl-ACP(n-C16:0ACP) [internal_Species] -> Exchange compartment metabolite palmACP [exchange] | several | - | - | - Closed in the default model.
Exchange for 13dpg_c_ecoli2 from single species ecoli2 to exchange compartment | 3-Phospho-D-glyceroylphosphate [internal_Species] -> Exchange compartment metabolite 13dpg [exchange] | several | - | - | - Closed in the default model.
Exchange for 3c3hmp_c_ecoli2 from single species ecoli2 to exchange compartment | 3-Carboxy-3-hydroxy-4-methylpentanoate [internal_Species] -> Exchange compartment metabolite 3c3hmp [exchange] | several | - | - | - Closed in the default model.
Exchange for dpcoa_c_ecoli2 from single species ecoli2 to exchange compartment | Dephospho-CoA [internal_Species] -> Exchange compartment metabolite dpcoa [exchange] | several | - | - | - Closed in the default model.
Exchange for thr__L_c_ecoli2 from single species ecoli2 to exchange compartment | L-Threonine [internal_Species] -> Exchange compartment metabolite thr__L [exchange] | several | - | - | - Closed in the default model.
Exchange for pmeACP_c_ecoli2 from single species ecoli2 to exchange compartment | Pimeloyl-[acyl-carrierprotein]methylester [internal_Species] -> Exchange compartment metabolite pmeACP [exchange] | several | - | - | - Closed in the default model.
Exchange for dd2coa_c_ecoli2 from single species ecoli2 to exchange compartment | trans-Dodec-2-enoyl-CoA [internal_Species] -> Exchange compartment metabolite dd2coa [exchange] | several | - | - | - Closed in the default model.
Exchange for adn_c_ecoli2 from single species ecoli2 to exchange compartment | Adenosine [internal_Species] -> Exchange compartment metabolite adn [exchange] | several | - | - | - Closed in the default model.
Exchange for 2obut_c_ecoli2 from single species ecoli2 to exchange compartment | 2-Oxobutanoate [internal_Species] -> Exchange compartment metabolite 2obut [exchange] | several | - | - | - Closed in the default model.
Exchange for 2dda7p_c_ecoli2 from single species ecoli2 to exchange compartment | 2-Dehydro-3-deoxy-D-arabino-heptonate7-phosphate [internal_Species] -> Exchange compartment metabolite 2dda7p [exchange] | several | - | - | - Closed in the default model.
Exchange for 26dap__M_c_ecoli2 from single species ecoli2 to exchange compartment | meso-2,6-Diaminoheptanedioate [internal_Species] -> Exchange compartment metabolite 26dap__M [exchange] | several | - | - | - Closed in the default model.
Exchange for 4abz_c_ecoli2 from single species ecoli2 to exchange compartment | 4-Aminobenzoate [internal_Species] -> Exchange compartment metabolite 4abz [exchange] | several | - | - | - Closed in the default model.
Exchange for mdhdhf_c_ecoli2 from single species ecoli2 to exchange compartment | (2R,4S)-2-methyl-2,4-dihydroxydihydrofuran-3-one [internal_Species] -> Exchange compartment metabolite mdhdhf [exchange] | several | - | - | - Closed in the default model.
Exchange for ddcaACP_c_ecoli2 from single species ecoli2 to exchange compartment | Dodecanoyl-ACP(n-C12:0ACP) [internal_Species] -> Exchange compartment metabolite ddcaACP [exchange] | several | - | - | - Closed in the default model.
Exchange for scl_c_ecoli2 from single species ecoli2 to exchange compartment | sirohydrochlorin [internal_Species] -> Exchange compartment metabolite scl [exchange] | several | - | - | - Closed in the default model.
Exchange for 4pasp_c_ecoli2 from single species ecoli2 to exchange compartment | 4-Phospho-L-aspartate [internal_Species] -> Exchange compartment metabolite 4pasp [exchange] | several | - | - | - Closed in the default model.
Exchange for mqn8_c_ecoli2 from single species ecoli2 to exchange compartment | Menaquinone8 [internal_Species] -> Exchange compartment metabolite mqn8 [exchange] | several | - | - | - Closed in the default model.
Exchange for pnto__R_c_ecoli2 from single species ecoli2 to exchange compartment | (R)-Pantothenate [internal_Species] -> Exchange compartment metabolite pnto__R [exchange] | several | - | - | - Closed in the default model.
Exchange for fmn_c_ecoli2 from single species ecoli2 to exchange compartment | FMN [internal_Species] -> Exchange compartment metabolite fmn [exchange] | several | - | - | - Closed in the default model.
Exchange for bmoco1gdp_c_ecoli2 from single species ecoli2 to exchange compartment | bis-molybdopterinmono-guaninedinucleotide [internal_Species] -> Exchange compartment metabolite bmoco1gdp [exchange] | several | - | - | - Closed in the default model.
Exchange for 3hmrsACP_c_ecoli2 from single species ecoli2 to exchange compartment | (R)-3-Hydroxytetradecanoyl-[acyl-carrierprotein] [internal_Species] -> Exchange compartment metabolite 3hmrsACP [exchange] | several | - | - | - Closed in the default model.
Exchange for utp_c_ecoli2 from single species ecoli2 to exchange compartment | UTP [internal_Species] -> Exchange compartment metabolite utp [exchange] | several | - | - | - Closed in the default model.

Subsystem: Transport